Pathway: Toluene degradation - Streptomyces sp. RPA4-5
KEGG pathway srpa00623
Organism: Streptomyces sp. RPA4-5 (Prokaryotes > Bacteria > Actinomycetota > Streptomyces)
Genes are placed on KEGG's reference pathway by orthology. The organism may not use every step.
Only part of this genome's gene assignments is listed here.
Class: Metabolism > Xenobiotics biodegradation and metabolism

Reactions
Benzyl alcohol => Benzaldehyde. Benzyl alcohol + NAD+ <=> Benzaldehyde + NADH + H+ (R01763, EC 1.1.1.90). Catalysed by aryl-alcohol dehydrogenase: HEP86_08930.
3-Chloro-2-methyldienelactone => 3-Chloro-2-methylmaleylacetate. 3-Chloro-2-methyldienelactone + H2O <=> 3-Chloro-2-methylmaleylacetate (R09220, EC 3.1.1.45). Catalysed by carboxymethylenebutenolidase: HEP86_04045, HEP86_17715.
2-Chloro-5-methyl-cis-dienelactone => 2-Chloro-5-methylmaleylacetate. 2-Chloro-5-methyl-cis-dienelactone + H2O <=> 2-Chloro-5-methylmaleylacetate (R09222, EC 3.1.1.45). Catalysed by carboxymethylenebutenolidase: HEP86_04045, HEP86_17715.
